AGORA2 Citrobacter freundii 4 7 47CFAA: Nitrogen metabolism
Organism: Citrobacter freundii 4 7 47CFAA
6 reactions and 6 genes.

reaction | equation | compartment | EC | gene rule | PMID
HAMNOR: NADH:hydroxylamine oxidoreductase | H2O + NAD+ + Ammonium ⇌ 2 H+ + Hydroxylamine + NADH | cytosol | - | WP_003834297.1 or HMPREF9428_RS02265 | -
NODOx: nitric oxide dioxygenase | NADH + 2 Nitric oxide + 2 O2 → H+ + NAD+ + 2 Nitrate | cytosol | 1.14.12.17 | 742730.3.4852_88.peg | -
NTRARx: nitrate reductase NADH | H+ + NADH + Nitrate → H2O + NAD+ + Nitrite | cytosol | 1.7.1.1 | 742730.3.3925_37.peg | -
NTRARy: nitrate reductase NADPH | H+ + NADPH + Nitrate → H2O + NADP+ + Nitrite | cytosol | 1.7.1.3 | 742730.3.3925_37.peg | -
NODOy: nitric oxide dioxygenase | NADPH + 2 Nitric oxide + 2 O2 → H+ + NADP+ + 2 Nitrate | cytosol | 1.14.12.17 | 742730.3.4852_88.peg | -
UGLYCH: Ureidoglycolate hydrolase | H2O + 2 H+ + (-)-Ureidoglycolate → CO2 + glyoxylate + 2 Ammonium | cytosol | 3.5.3.19 | HMPREF9428_RS10685 or WP_032934541.1 | -

Genes: WP_003834297.1, HMPREF9428_RS02265, 742730.3.4852_88.peg, 742730.3.3925_37.peg, HMPREF9428_RS10685, WP_032934541.1